Path2Models BMID000000141896: Porphyrin and chlorophyll metabolism
Organism: Deinococcus maricopensis (strain DSM 21211 / LMG 22137 / NRRL B-23946 / LB-34)
45 reactions and 54 genes.
The model assigns no subsystems; reactions are grouped by the KEGG pathway of their KEGG reaction, so a group may be only a fragment of its pathway. Arrows are two-way because the pipeline did not curate directions.

1. protoheme IX farnesyltransferase, EC 2.5.1.-
   H2O + heme b + Farnesyl diphosphate <-> diphosphate(3-) + ferroheme o  (intracellular)
   Genes: Deima_0966 or MetaCyc_GHZG_995_MONOMER
   KEGG R07411

2. R07412
   ferroheme o <-> heme a  (intracellular)
   Genes: Deima_0967
   KEGG R07412

3. L-glutamate:tRNA(Glu) ligase (AMP-forming), EC 6.1.1.17, 6.1.1.24
   ATP + L-glutamate + tRNA(Glu) <-> diphosphate(3-) + AMP + L-glutamyl-tRNA(Glu)  (intracellular)
   Genes: Deima_1572 or Deima_1851 or MetaCyc_GHZG_1616_MONOMER
   KEGG R05578

4. L-glutamate-semialdehyde: NADP+ oxidoreductase(L-glutamyl-tRNA(Glu)-forming), EC 1.2.1.70
   H(+) + NADPH + L-glutamyl-tRNA(Glu) <-> (S)-4-amino-5-oxopentanoic acid zwitterion + NADP(+) + tRNA(Glu)  (intracellular)
   Genes: Deima_3243 or MetaCyc_GHZG_3307_MONOMER
   KEGG R04109

5. (S)-4-Amino-5-oxopentanoate 4,5-aminomutase, EC 5.4.3.8
   5-aminolevulinate <-> (S)-4-amino-5-oxopentanoic acid zwitterion  (intracellular)
   Genes: Deima_0796 or MetaCyc_GHZG_819_MONOMER
   KEGG R02272

6. R05222, EC 2.7.7.62
   H(+) + GTP + adenosylcobinamide phosphate(1-) <-> diphosphate(3-) + adenosylcobinamide-GDP  (intracellular)
   Genes: Deima_2091 or MetaCyc_GHZG_2141_MONOMER
   KEGG R05222

7. R05223, EC 2.7.8.26
   H(+) + GMP(3-) + adenosylcobalamin <-> adenosylcobinamide-GDP + alpha-ribazole  (intracellular)
   Genes: Deima_2100 or MetaCyc_GHZG_2150_MONOMER
   KEGG R05223

8. R04594, EC 3.1.3.73
   alpha-ribazole + phosphate <-> alpha-ribazole 5'-phosphate(2-) + H2O  (intracellular)
   Genes: Deima_2099
   KEGG R04594

9. Nicotinate-nucleotide:dimethylbenzimidazole phospho-D-ribosyltransferase, EC 2.4.2.21
   H(+) + alpha-ribazole 5'-phosphate(2-) + nicotinate <-> 5,6-dimethylbenzimidazole + nicotinate beta-D-ribonucleotide  (intracellular)
   Genes: Deima_2090 or MetaCyc_GHZG_2140_MONOMER
   KEGG R04148

10. porphobilinogen:(4-[2-carboxyethyl]-3-[carboxymethyl]pyrrol-2-yl)methyltransferase (hydrolysing), EC 2.5.1.61, 4.2.1.24, 4.3.1.8
   H2O + 4 porphobilinogen(1-) <-> 4 NH4(+) + preuroporphyrinogen(8-)  (intracellular)
   Genes: Deima_3279
   KEGG R00084

11. Hydroxymethylbilane hydro-lyase(cyclizing), EC 4.2.1.75
   H2O + uroporphyrinogen III(8-) <-> preuroporphyrinogen(8-)  (intracellular)
   Genes: Deima_0448
   KEGG R03165

12. 5-aminolevulinate hydro-lyase (adding 5-aminolevulinate and cyclizing; porphobilinogen-forming), EC 4.2.1.24
   H(+) + 2 H2O + porphobilinogen(1-) <-> 2 5-aminolevulinate  (intracellular)
   Genes: Deima_1296 or MetaCyc_GHZG_1337_MONOMER
   KEGG R00036

13. S-Adenosyl-L-methionine:uroporphyrin-III C-methyltransferase, EC 4.99.1.4
   H(+) + 2 H(+) + siroheme <-> Fe(2+) + sirohydrochlorin  (intracellular)
   Genes: Deima_3242 or MetaCyc_GHZG_3306_MONOMER or MetaCyc_GHZG_206_MONOMER
   KEGG R02864

14. protoheme ferro-lyase (protoporphyrin-forming), EC 4.99.1.1
   2 H(+) + heme b <-> Fe(2+) + Protoporphyrin  (intracellular)
   KEGG R00310

15. Magnesium-protoporphyrin IX chelatase, EC 6.6.1.1
   H2O + ATP + Mg(2+) + Protoporphyrin <-> 3 H(+) + ADP + phosphate + Mg-protoporphyrin  (intracellular)
   Genes: Deima_0210 or Deima_3057 or MetaCyc_GHZG_1348_MONOMER or MetaCyc_GHZG_3116_MONOMER or MetaCyc_GHZG_214_MONOMER
   KEGG R03877

16. S-Adenosyl-L-methionine:uroporphyrin-III C-methyltransferase, EC 1.3.1.76, 2.1.1.107
   H(+) + NADH(2-) + sirohydrochlorin <-> NAD(+) + dihydrosirohydrochlorin  (intracellular)
   Genes: Deima_3242
   KEGG R03947

17. S-adenosyl-L-methionine:uroporphyrin-III C-methyltransferase, EC 2.1.1.107
   H(+) + 2 S-adenosyl-L-homocysteine + dihydrosirohydrochlorin <-> 2 S-adenosyl-L-methionine + uroporphyrinogen III(8-)  (intracellular)
   Genes: Deima_0448
   KEGG R03194

18. coproporphyrinogen-III:S-adenosyl-L-methionine oxidoreductase(decarboxylating), EC 1.3.99.22
   2 CO(2) + 2 5'-deoxyadenosine + protoporphyrinogen(2-) + 2 L-methionine zwitterion <-> 2 S-adenosyl-L-methionine + coproporphyrinogen III(4-)  (intracellular)
   Genes: Deima_0020 or Deima_0099 or MetaCyc_GHZG_20_MONOMER
   KEGG R06895

19. S-adenosyl-L-methionine:cobalt-factor-II C20-methyltransferase, EC 2.1.1.151
   H(+) + S-adenosyl-L-homocysteine + cobalt-factor III <-> S-adenosyl-L-methionine + cobalt-sirohydrochlorin  (intracellular)
   Genes: Deima_0204
   KEGG R05808

20. R05809, EC 2.1.1.131
   S-adenosyl-L-homocysteine + cobalt-precorrin 4 <-> S-adenosyl-L-methionine + cobalt-precorrin 3  (intracellular)
   Genes: Deima_0207
   KEGG R05809

21. cobalt-precorrin-4 methyltransferase, EC 2.1.1.133
   H(+) + S-adenosyl-L-homocysteine + cobalt-precorrin 5 <-> S-adenosyl-L-methionine + cobalt-precorrin 4  (intracellular)
   Genes: Deima_0205
   KEGG R05810

22. R07774, EC 2.1.1.-
   CO(2) + S-adenosyl-L-homocysteine + cobalt-precorrin-7 <-> S-adenosyl-L-methionine + cobalt-dihydro-precorrin 6  (intracellular)
   Genes: Deima_0201
   KEGG R07774

23. S-adenosyl-L-methionine:precorrin-4 C20-methyltransferase, EC 2.1.1.130
   H(+) + precorrin-3A(7-) + S-adenosyl-L-homocysteine <-> S-adenosyl-L-methionine + dihydrosirohydrochlorin  (intracellular)
   Genes: Deima_0204
   KEGG R03948

24. S-adenosyl-L-methionine:precorrin-3B C17-methyltransferase, EC 2.1.1.131
   2 H(+) + precorrin-4(8-) + S-adenosyl-L-homocysteine <-> precorrin-3B(7-) + S-adenosyl-L-methionine  (intracellular)
   Genes: Deima_0207
   KEGG R05180

25. S-adenosyl-L-methionine:precorrin-4 C11 methyltransferase, EC 2.1.1.133
   H(+) + precorrin-5(8-) + S-adenosyl-L-homocysteine <-> precorrin-4(8-) + S-adenosyl-L-methionine  (intracellular)
   Genes: Deima_0205 or MetaCyc_GHZG_209_MONOMER
   KEGG R05181

26. S-adenosyl-L-methionine:cobalt-precorrin-5B (C1)-methyltransferase, EC 2.1.1.195
   2 H(+) + S-adenosyl-L-homocysteine + cobalt-precorrin-6A <-> S-adenosyl-L-methionine + Cobalt-precorrin 5B  (intracellular)
   Genes: Deima_0203
   KEGG R07773

27. cobalt-precorrin 5A acylhydrolase, EC 3.7.1.12
   H(+) + acetaldehyde + Cobalt-precorrin 5B <-> 2 H(+) + H2O + cobalt-precorrin 5  (intracellular)
   Genes: Deima_0206
   KEGG R07772

28. S-Adenosyl-L-methionine:1-precorrin-6Y C5,15-methyltransferase (C-12-decarboxylating), EC 2.1.1.132
   2 H(+) + CO(2) + precorrin-8X(7-) + 2 S-adenosyl-L-homocysteine <-> 2 S-adenosyl-L-methionine + precorrin-6B  (intracellular)
   Genes: MetaCyc_GHZG_205_MONOMER
   KEGG R05149

29. sirohydrochlorin cobalt-lyase, EC 4.99.1.3
   H(+) + cobalt-sirohydrochlorin <-> Co(2+) + sirohydrochlorin  (intracellular)
   Genes: Deima_3187
   KEGG R05807

30. hydrogenobyrinic-acid-a,c-diamide:cobalt cobalt-ligase (ADP-forming), EC 6.6.1.2
   H2O + ATP + Co(2+) + hydrogenobyrinate a,c-diamide <-> 3 H(+) + ADP + phosphate + cob(II)yrinic acid a,c diamide(4-)  (intracellular)
   Genes: Deima_0209 or MetaCyc_GHZG_213_MONOMER
   KEGG R05227

31. cobyrinate:L-glutamine amido-ligase (ADP-forming), EC 6.3.5.11
   2 H(+) + 2 ADP + 2 L-glutamate + 2 phosphate + cob(II)yrinic acid a,c diamide(4-) <-> cob(II)yrinate(6-) + 2 H2O + 2 ATP + 2 L-glutamine zwitterion  (intracellular)
   Genes: Deima_2092
   KEGG R05815

32. R05814, EC 5.4.1.2
   cob(II)yrinate(6-) <-> cobalt-precorrin-8X  (intracellular)
   Genes: Deima_0202
   KEGG R05814

33. R05224, EC 6.3.5.9
   2 H2O + 2 ATP + 2 L-glutamine zwitterion + hydrogenobyrinate <-> 2 H(+) + 2 ADP + 2 L-glutamate + 2 phosphate + hydrogenobyrinate a,c-diamide  (intracellular)
   Genes: Deima_2092 or MetaCyc_GHZG_2142_MONOMER or MetaCyc_GHZG_3366_MONOMER
   KEGG R05224

34. R05225, EC 6.3.5.10
   4 H(+) + 4 ADP + adenosylcobyrate + 4 L-glutamate + 4 phosphate <-> adenosylcob(III)yrinate a,c-diamide + 4 H2O + 4 ATP + 4 L-glutamine zwitterion  (intracellular)
   Genes: Deima_2093 or MetaCyc_GHZG_2143_MONOMER
   KEGG R05225

35. ATP:cob(I)yrinic acid-a,c-diamide Cobeta-adenosyltransferase, EC 2.5.1.17
   H(+) + ATP + Cob(I)yrinate a,c diamide <-> adenosylcob(III)yrinate a,c-diamide + triphosphate(4-)  (intracellular)
   Genes: Deima_2096
   KEGG R05220

36. ATP:cobinamide Cobeta-adenosyltransferase, EC 2.5.1.17
   H(+) + cob(I)inamide + ATP <-> triphosphate(4-) + adenosylcobinamide  (intracellular)
   Genes: Deima_2096 or MetaCyc_GHZG_1725_MONOMER or MetaCyc_GHZG_2146_MONOMER
   KEGG R07268

37. R05221, EC 2.7.1.156
   H(+) + ADP + adenosylcobinamide phosphate(1-) <-> ATP + adenosylcobinamide  (intracellular)
   Genes: Deima_2091
   KEGG R05221

38. R06558, EC 2.7.1.156
   H(+) + GTP + adenosylcobinamide <-> H(+) + GDP(2-) + adenosylcobinamide phosphate(1-)  (intracellular)
   Genes: Deima_2091
   KEGG R06558

39. adenosylcobyric acid:(R)-1-aminopropan-2-yl phosphate ligase, EC 6.3.1.10
   H(+) + ADP + adenosylcobinamide phosphate(1-) + phosphate <-> (R)-1-ammoniopropan-2-yl phosphate(1-) + ATP + adenosylcobyrate  (intracellular)
   Genes: Deima_2095 or MetaCyc_GHZG_2145_MONOMER
   KEGG R06529

40. adenosylcobyric acid:(R)-1-aminopropan-2-ol ligase (ADP-forming), EC 6.3.1.10
   H(+) + adenosylcobinamide + ADP + phosphate <-> (2R)-2-hydroxypropylammonium + ATP + adenosylcobyrate  (intracellular)
   Genes: Deima_2095
   KEGG R07302

41. adenosylcobinamide amidohydrolase, EC 3.5.1.90
   H2O + adenosylcobinamide <-> (2R)-2-hydroxypropylammonium + adenosylcobyrate  (intracellular)
   Genes: Deima_2095
   KEGG R05226

42. ATP:cob(I)alamin Co-beta-adenosyltransferase, EC 2.5.1.17
   H(+) + ATP + cob(I)alamin <-> triphosphate(4-) + adenosylcobalamin  (intracellular)
   Genes: MetaCyc_GHZG_1725_MONOMER or MetaCyc_GHZG_2146_MONOMER
   KEGG R01492

43. Coproporphyrinogen:oxygen oxidoreductase(decarboxylating), EC 1.3.3.3
   2 H(+) + dioxygen + coproporphyrinogen III(4-) <-> 2 CO(2) + 2 H2O + protoporphyrinogen(2-)  (intracellular)
   Genes: Deima_0020 or Deima_0099
   KEGG R03220

44. Uroporphyrinogen-III carboxy-lyase, EC 4.1.1.37
   4 H(+) + uroporphyrinogen III(8-) <-> 4 CO(2) + coproporphyrinogen III(4-)  (intracellular)
   KEGG R03197

45. Precorrin 8X 11,12-methylmutase, EC 5.4.1.2
   H(+) + precorrin-8X(7-) <-> hydrogenobyrinate  (intracellular)
   Genes: Deima_0202 or MetaCyc_GHZG_206_MONOMER
   KEGG R05177